Tyrosine, Tryptophan, and Phenylalanine Metabolism in an organism or community that the file does not name
Subsystem of P1_D1 (Mvgnu/glyclact), a genome-scale metabolic model of an organism or community that the file does not name. It holds 24 reactions and 28 genes.
The model file names no subsystems; reactions are grouped by the subsystem or pathway that their identifiers have in BiGG, VMH, KEGG or MetaCyc, so a group may be only a fragment of its pathway.

1. 3-deoxy-D-arabino-heptulosonate 7-phosphate synthetase, EC 2.5.1.54
   D-Erythrose 4-phosphate + H2O + Phosphoenolpyruvate => 2-Dehydro-3-deoxy-D-arabino-heptonate 7-phosphate + Phosphate  (cytosol)
   Genes: LEKOLBFH_00080 or LEKOLBFH_00753 or LEKOLBFH_04339

2. 3-dehydroquinate synthase, EC 4.2.3.4
   2-Dehydro-3-deoxy-D-arabino-heptonate 7-phosphate => 3-Dehydroquinate + Phosphate  (cytosol)
   Genes: LEKOLBFH_01399

3. 3-dehydroquinate dehydratase, irreversible, EC 4.2.1.10
   3-Dehydroquinate => 3-Dehydroshikimate + H2O  (cytosol)
   Genes: LEKOLBFH_00069 or LEKOLBFH_02885 or LEKOLBFH_04330

4. Shikimate dehydrogenase, EC 1.1.1.25, 1.1.1.282
   3-Dehydroshikimate + H+ + Nicotinamide adenine dinucleotide phosphate - reduced <=> Nicotinamide adenine dinucleotide phosphate + Shikimate  (cytosol)
   Genes: LEKOLBFH_00068 or LEKOLBFH_04686

5. Shikimate kinase, EC 2.7.1.71
   ATP + Shikimate => ADP + H+ + Shikimate 5-phosphate  (cytosol)
   Genes: LEKOLBFH_01148 or LEKOLBFH_01400

6. 3-phosphoshikimate 1-carboxyvinyltransferase, EC 2.5.1.19
   Phosphoenolpyruvate + Shikimate 5-phosphate <=> 5-O-(1-Carboxyvinyl)-3-phosphoshikimate + Phosphate  (cytosol)
   Genes: LEKOLBFH_00547

7. Chorismate synthase, EC 4.2.3.5
   5-O-(1-Carboxyvinyl)-3-phosphoshikimate => Chorismate + Phosphate  (cytosol)
   Genes: LEKOLBFH_01821

8. Anthranilate synthase, EC 4.1.3.27
   Chorismate + L-Glutamine => Anthranilate + L-Glutamate + H+ + Pyruvate  (cytosol)
   Genes: LEKOLBFH_00684 or (LEKOLBFH_02138 and LEKOLBFH_02139)

9. Anthranilate phosphoribosyltransferase, EC 2.4.2.18
   Anthranilate + 5-Phospho-alpha-D-ribose 1-diphosphate => Diphosphate + N-(5-Phospho-D-ribosyl)anthranilate  (cytosol)
   Genes: LEKOLBFH_00684 or LEKOLBFH_02138

10. Phosphoribosylanthranilate isomerase (irreversible), EC 5.3.1.24
   N-(5-Phospho-D-ribosyl)anthranilate => 1-(2-Carboxyphenylamino)-1-deoxy-D-ribulose 5-phosphate  (cytosol)
   Genes: LEKOLBFH_02137

11. Indole-3-glycerol-phosphate synthase, EC 4.1.1.48
   1-(2-Carboxyphenylamino)-1-deoxy-D-ribulose 5-phosphate + H+ => C'-(3-Indolyl)-glycerol 3-phosphate + CO2 + H2O  (cytosol)
   Genes: LEKOLBFH_02137

12. Tryptophan synthase (indoleglycerol phosphate), EC 4.2.1.20
   C'-(3-Indolyl)-glycerol 3-phosphate + L-Serine => Glyceraldehyde 3-phosphate + H2O + L-Tryptophan  (cytosol)
   Genes: LEKOLBFH_02136 or (LEKOLBFH_02135 and LEKOLBFH_02136)

13. Tryptophanase (L-tryptophan), EC 4.1.99.1
   H2O + L-Tryptophan <=> Indole + Ammonium + Pyruvate  (cytosol)
   Genes: LEKOLBFH_02966

14. Tryptophan synthase (indole), EC 4.2.1.122, 4.2.1.20
   Indole + L-Serine => H2O + L-Tryptophan  (cytosol)
   Genes: LEKOLBFH_02136 or (LEKOLBFH_02135 and LEKOLBFH_02136)

15. Tryptophan synthase (indoleglycerol phosphate), EC 4.1.2.8, 4.2.1.20
   C'-(3-Indolyl)-glycerol 3-phosphate => Glyceraldehyde 3-phosphate + Indole  (cytosol)
   Genes: LEKOLBFH_02136 or (LEKOLBFH_02135 and LEKOLBFH_02136)

16. Phenylalanine transaminase, EC 2.6.1.1, 2.6.1.5, 2.6.1.57, 2.6.1.9
   2-Oxoglutarate + L-Phenylalanine <=> L-Glutamate + Phenylpyruvate  (cytosol)
   Genes: LEKOLBFH_00527 or LEKOLBFH_00917 or LEKOLBFH_04243 or LEKOLBFH_04621

17. Tyrosine transaminase, EC 2.6.1.1, 2.6.1.5, 2.6.1.57, 2.6.1.9
   2-Oxoglutarate + L-Tyrosine <=> 3-(4-Hydroxyphenyl)pyruvate + L-Glutamate  (cytosol)
   Genes: LEKOLBFH_00527 or LEKOLBFH_00917 or LEKOLBFH_04243 or LEKOLBFH_04621

18. Chorismate mutase, EC 5.4.99.5
   Chorismate => Prephenate  (cytosol)
   Genes: LEKOLBFH_04337 or LEKOLBFH_04338

19. Prephenate dehydrogenase, EC 1.3.1.12
   Nicotinamide adenine dinucleotide + Prephenate => 3-(4-Hydroxyphenyl)pyruvate + CO2 + Nicotinamide adenine dinucleotide - reduced  (cytosol)
   Genes: LEKOLBFH_04338

20. Prephenate dehydratase, EC 4.2.1.51, 4.2.1.91
   H+ + Prephenate => CO2 + H2O + Phenylpyruvate  (cytosol)
   Genes: LEKOLBFH_04337

21. Indole 3 pyruvate decarboxylase, EC 4.1.1.43, 4.1.1.74
   H+ + Indolepyruvate <=> CO2 + Indole 3 acetaldehyde  (cytosol)
   Genes: LEKOLBFH_01788

22. Quinate dehydrogenase, EC 1.1.1.24, 1.1.1.282
   Nicotinamide adenine dinucleotide + Quinate => 3-Dehydroquinate + H+ + Nicotinamide adenine dinucleotide - reduced  (cytosol)
   Genes: LEKOLBFH_00068

23. Quinate dehydrogenase (NADP)
   Nicotinamide adenine dinucleotide phosphate + Quinate => 3-Dehydroquinate + H+ + Nicotinamide adenine dinucleotide phosphate - reduced  (cytosol)
   Genes: LEKOLBFH_00068

24. Phospho-L-tyrosine phosphatase (periplasmic)
   H2O + Phosphotyrosine => Phosphate + L-Tyrosine  (periplasm)
   Genes: LEKOLBFH_04244

Genes: LEKOLBFH_00684, LEKOLBFH_02138, LEKOLBFH_02139, LEKOLBFH_04337, LEKOLBFH_04338, LEKOLBFH_01821, LEKOLBFH_00080, LEKOLBFH_00753, LEKOLBFH_04339, LEKOLBFH_01399, LEKOLBFH_00069, LEKOLBFH_02885, LEKOLBFH_04330, LEKOLBFH_02137, LEKOLBFH_01788, LEKOLBFH_00527, LEKOLBFH_00917, LEKOLBFH_04243, LEKOLBFH_04621, LEKOLBFH_00547, LEKOLBFH_00068, LEKOLBFH_04686, LEKOLBFH_01148, LEKOLBFH_01400, LEKOLBFH_02966, LEKOLBFH_02136, LEKOLBFH_02135, LEKOLBFH_04244